Inositol phosphate metabolism in Bacillus anthracis
Subsystem of No description (dengxiao01/model_contorl), a genome-scale metabolic model of Bacillus anthracis. It holds 3 reactions and 3 genes.
The model file names no subsystems; reactions are grouped by the subsystem or pathway that their identifiers have in BiGG, VMH, KEGG or MetaCyc, so a group may be only a fragment of its pathway.

- H(+) + 5-deoxy-D-glucuronate <-> 3D-3,5/4-trihydroxycyclohexane-1,2-dione + H2O in the generic compartment 1. mnxr139624 (EC 3.7.1.-, 3.7.1.22), encoded by iolD;BA_2514;GBAA_2514;BAS2335.
- scyllo-inosose <-> 3D-3,5/4-trihydroxycyclohexane-1,2-dione + H2O in the generic compartment 1. mnxr151619 (EC 4.2.1.44), encoded by iolE;BA_2515;GBAA_2515;BAS2336.
- 5-dehydro-2-deoxy-D-gluconate + ATP <-> H(+) + ADP + 6-phospho-5-dehydro-2-deoxy-D-gluconate in the generic compartment 1. mnxr190058 (EC 2.7.1.92), encoded by iolC;BA_2512;GBAA_2512;BAS2333.